# Peptidoglycan biosynthesis - Cutibacterium acnes 6609
KEGG pathway pcn00550
Organism: Cutibacterium acnes 6609 (Prokaryotes > Bacteria > Actinomycetota > Cutibacterium)
Derived from the reference map by orthology, which does not show that the pathway is active here.
Class: Metabolism > Glycan biosynthesis and metabolism

## Reactions
  UDP-N-acetyl-alpha-D-glucosamine => UDP-N-acetyl-3-(1-carboxyvinyl)-D-glucosamine. Phosphoenolpyruvate + UDP-N-acetyl-alpha-D-glucosamine <=> UDP-N-acetyl-3-(1-carboxyvinyl)-D-glucosamine + Orthophosphate (R00660, EC 2.5.1.7). Catalysed by UDP-N-acetylglucosamine 1-carboxyvinyltransferase: TIB1ST10_06290.
  UDP-N-acetyl-3-(1-carboxyvinyl)-D-glucosamine => UDP-N-acetylmuramate. UDP-N-acetylmuramate + NAD+ <=> UDP-N-acetyl-3-(1-carboxyvinyl)-D-glucosamine + NADH + H+ (R03191, EC 1.3.1.98). Catalysed by UDP-N-acetylmuramate dehydrogenase: murB (TIB1ST10_09665).
  UDP-N-acetylmuramate => UDP-N-acetylmuramoyl-L-alanine. ATP + UDP-N-acetylmuramate + L-Alanine <=> ADP + Orthophosphate + UDP-N-acetylmuramoyl-L-alanine (R03193, EC 6.3.2.8). Catalysed by UDP-N-acetylmuramate--alanine ligase: TIB1ST10_03920.
  UDP-N-acetylmuramoyl-L-alanine => UDP-N-acetylmuramoyl-L-alanyl-D-glutamate. ATP + UDP-N-acetylmuramoyl-L-alanine + D-Glutamate <=> ADP + Orthophosphate + UDP-N-acetylmuramoyl-L-alanyl-D-glutamate (R02783, EC 6.3.2.9). Catalysed by UDP-N-acetylmuramoylalanine--D-glutamate ligase: murD (TIB1ST10_03905).
  UDP-N-acetylmuramoyl-L-alanyl-gamma-D-glutamyl-L-lysine + D-Alanyl-D-alanine => UDPMurNAc(oyl-L-Ala-D-gamma-Glu-L-Lys-D-Ala-D-Ala). ATP + UDP-N-acetylmuramoyl-L-alanyl-gamma-D-glutamyl-L-lysine + D-Alanyl-D-alanine <=> ADP + Orthophosphate + UDPMurNAc(oyl-L-Ala-D-gamma-Glu-L-Lys-D-Ala-D-Ala) (R04573, EC 6.3.2.10). Catalysed by UDP-N-acetylmuramoyl-tripeptide--D-alanyl-D-alanine ligase: TIB1ST10_03895.
  UDPMurNAc(oyl-L-Ala-D-gamma-Glu-L-Lys-D-Ala-D-Ala) + di-trans,poly-cis-Undecaprenyl phosphate => MurAc(oyl-L-Ala-D-gamma-Glu-L-Lys-D-Ala-D-Ala)-diphospho-undecaprenol. UDPMurNAc(oyl-L-Ala-D-gamma-Glu-L-Lys-D-Ala-D-Ala) + di-trans,poly-cis-Undecaprenyl phosphate <=> UMP + MurAc(oyl-L-Ala-D-gamma-Glu-L-Lys-D-Ala-D-Ala)-diphospho-undecaprenol (R05629, EC 2.7.8.13). Catalysed by phospho-N-acetylmuramoyl-pentapeptide-transferase: mraY (TIB1ST10_03900).
  MurAc(oyl-L-Ala-D-gamma-Glu-L-Lys-D-Ala-D-Ala)-diphospho-undecaprenol => Undecaprenyl-diphospho-N-acetylmuramoyl-(N-acetylglucosamine)-L-alanyl-gamma-D-glutamyl-L-lysyl-D-alanyl-D-alanine. MurAc(oyl-L-Ala-D-gamma-Glu-L-Lys-D-Ala-D-Ala)-diphospho-undecaprenol + UDP-N-acetyl-alpha-D-glucosamine <=> Undecaprenyl-diphospho-N-acetylmuramoyl-(N-acetylglucosamine)-L-alanyl-gamma-D-glutamyl-L-lysyl-D-alanyl-D-alanine + UDP (R05662, EC 2.4.1.227). Catalysed by UDP-N-acetylglucosamine--N-acetylmuramyl-(pentapeptide) pyrophosphoryl-undecaprenol N-acetylglucosamine transferase: TIB1ST10_03915.
  Undecaprenyl-diphospho-N-acetylmuramoyl-(N-acetylglucosamine)-L-alanyl-gamma-D-glutamyl-L-lysyl-D-alanyl-D-alanine => Undecaprenyl-diphospho-N-acetylmuramoyl-(N-acetylglucosamine)-L-alanyl-D-isoglutaminyl-L-lysyl-D-alanyl-D-alanine. ATP + Undecaprenyl-diphospho-N-acetylmuramoyl-(N-acetylglucosamine)-L-alanyl-gamma-D-glutamyl-L-lysyl-D-alanyl-D-alanine + Ammonia <=> ADP + Orthophosphate + Undecaprenyl-diphospho-N-acetylmuramoyl-(N-acetylglucosamine)-L-alanyl-D-isoglutaminyl-L-lysyl-D-alanyl-D-alanine (R05030, EC 6.3.5.13). Catalysed by lipid II isoglutaminyl synthase (glutamine-hydrolysing): TIB1ST10_08505; lipid II isoglutaminyl synthase (glutamine-hydrolysing): TIB1ST10_08500.
  UDP-N-acetylmuramoyl-L-alanyl-D-glutamate => UDP-N-acetylmuramoyl-L-alanyl-gamma-D-glutamyl-meso-2,6-diaminopimelate. ATP + UDP-N-acetylmuramoyl-L-alanyl-D-glutamate + meso-2,6-Diaminoheptanedioate <=> ADP + Orthophosphate + UDP-N-acetylmuramoyl-L-alanyl-gamma-D-glutamyl-meso-2,6-diaminopimelate (R02788, EC 6.3.2.13). Catalysed by UDP-N-acetylmuramoyl-L-alanyl-D-glutamate--2,6-diaminopimelate ligase: TIB1ST10_03890.
  UDP-N-acetylmuramoyl-L-alanyl-gamma-D-glutamyl-meso-2,6-diaminopimelate + D-Alanyl-D-alanine => UDP-N-acetylmuramoyl-L-alanyl-D-glutamyl-6-carboxy-L-lysyl-D-alanyl-D-alanine. ATP + UDP-N-acetylmuramoyl-L-alanyl-gamma-D-glutamyl-meso-2,6-diaminopimelate + D-Alanyl-D-alanine <=> ADP + Orthophosphate + UDP-N-acetylmuramoyl-L-alanyl-D-glutamyl-6-carboxy-L-lysyl-D-alanyl-D-alanine (R04617, EC 6.3.2.10). Catalysed by UDP-N-acetylmuramoyl-tripeptide--D-alanyl-D-alanine ligase: TIB1ST10_03895.
  UDP-N-acetylmuramoyl-L-alanyl-D-glutamyl-6-carboxy-L-lysyl-D-alanyl-D-alanine + di-trans,poly-cis-Undecaprenyl phosphate => Undecaprenyl-diphospho-N-acetylmuramoyl-L-alanyl-D-glutamyl-meso-2,6-diaminopimeloyl-D-alanyl-D-alanine. UDP-N-acetylmuramoyl-L-alanyl-D-glutamyl-6-carboxy-L-lysyl-D-alanyl-D-alanine + di-trans,poly-cis-Undecaprenyl phosphate <=> UMP + Undecaprenyl-diphospho-N-acetylmuramoyl-L-alanyl-D-glutamyl-meso-2,6-diaminopimeloyl-D-alanyl-D-alanine (R05630, EC 2.7.8.13). Catalysed by phospho-N-acetylmuramoyl-pentapeptide-transferase: mraY.
  Undecaprenyl-diphospho-N-acetylmuramoyl-L-alanyl-D-glutamyl-meso-2,6-diaminopimeloyl-D-alanyl-D-alanine => Undecaprenyl-diphospho-N-acetylmuramoyl-(N-acetylglucosamine)-L-alanyl-D-glutamyl-meso-2,6-diaminopimeloyl-D-alanyl-D-alanine. Undecaprenyl-diphospho-N-acetylmuramoyl-L-alanyl-D-glutamyl-meso-2,6-diaminopimeloyl-D-alanyl-D-alanine + UDP-N-acetyl-alpha-D-glucosamine <=> Undecaprenyl-diphospho-N-acetylmuramoyl-(N-acetylglucosamine)-L-alanyl-D-glutamyl-meso-2,6-diaminopimeloyl-D-alanyl-D-alanine + UDP (R05032, EC 2.4.1.227). Catalysed by UDP-N-acetylglucosamine--N-acetylmuramyl-(pentapeptide) pyrophosphoryl-undecaprenol N-acetylglucosamine transferase: TIB1ST10_03915.
  UDP-N-acetyl-3-(1-carboxyvinyl)-D-glucosamine => UDP-N-acetylmuramate. UDP-N-acetylmuramate + NADP+ <=> UDP-N-acetyl-3-(1-carboxyvinyl)-D-glucosamine + NADPH + H+ (R03192, EC 1.3.1.98). Catalysed by UDP-N-acetylmuramate dehydrogenase: murB.
  D-Alanine <=> D-Alanyl-D-alanine. ATP + 2 D-Alanine <=> ADP + Orthophosphate + D-Alanyl-D-alanine (R01150, EC 6.3.2.4). Catalysed by D-alanine-D-alanine ligase: TIB1ST10_07000, TIB1ST10_11900.
  di-trans,poly-cis-Undecaprenyl diphosphate => di-trans,poly-cis-Undecaprenyl phosphate. di-trans,poly-cis-Undecaprenyl diphosphate + H2O <=> di-trans,poly-cis-Undecaprenyl phosphate + Orthophosphate (R05627, EC 3.6.1.27). Catalysed by undecaprenyl-diphosphatase: TIB1ST10_11340.

## Other genes on the map
  TIB1ST10_00940: putative cell division protein [K03588; EC 2.4.99.28]
  TIB1ST10_03910: cell division protein FtsW [K03588; EC 2.4.99.28]
  TIB1ST10_03885: penicillin-binding protein, transpeptidase domain protein [K03587; EC 3.4.16.4]
  TIB1ST10_00935: putative penicillin-binding protein [K05364]
  TIB1ST10_01345: putative carboxypeptidase [K07259; EC 3.4.16.4, 3.4.21.-]
  TIB1ST10_05835: hypothetical protein [K21469; EC 3.4.16.4]
